Sulfur cycle - Cryptococcus decagattii
KEGG pathway cdec01320
Organism: Cryptococcus decagattii (Eukaryotes > Fungi > Basidiomycetes > Tremellomycetes)
Derived from the reference map by orthology, which does not show that the pathway is active here.
Class: Pathway map

## Assimilatory sulfate reduction, sulfate => H2S (module M00176, complete in this genome)
(1) Sulfate => Adenylyl sulfate. ATP + Sulfate <=> Diphosphate + Adenylyl sulfate (R00529, EC 2.7.7.4). Catalysed by sulfate adenylyltransferase: IAS62_002453 (89989226).
(2) Adenylyl sulfate => 3'-Phosphoadenylyl sulfate. ATP + Adenylyl sulfate <=> ADP + 3'-Phosphoadenylyl sulfate (R00509, EC 2.7.1.25). Catalysed by adenylylsulfate kinase: IAS62_004395 (89991167).
(3) 3'-Phosphoadenylyl sulfate => Sulfite. Thioredoxin + 3'-Phosphoadenylyl sulfate <=> Thioredoxin disulfide + Sulfite + Adenosine 3',5'-bisphosphate (R02021, EC 1.8.4.8). Catalysed by phosphoadenosine phosphosulfate reductase: IAS62_002148 (89988922).
(4) Sulfite => Hydrogen sulfide. Hydrogen sulfide + 3 NADP+ + 3 H2O <=> Sulfite + 3 NADPH + 3 H+ (R00858, EC 1.8.1.2). Catalysed by sulfite reductase (NADPH) flavoprotein alpha-component: IAS62_002978 (89989751); sulfite reductase (NADPH) hemoprotein beta-component: IAS62_000699 (89987475).

## Further reactions
Hydrogen sulfide => L-Cysteine. O-Acetyl-L-serine + Hydrogen sulfide <=> L-Cysteine + Acetate (R00897, EC 2.5.1.47). Catalysed by cysteine synthase: IAS62_000743 (89987519), IAS62_005503 (89992273).

## Modules complete in this genome
Assimilatory sulfate reduction, sulfate => H2S (M00176)
